CBS7960 (cdanielmachado/yeast_36_strains): Sterol Metabolism
Organism: Saccharomyces cerevisiae S288C
33 reactions and 22 genes.
The model file names no subsystems; reactions are grouped by the subsystem or pathway that their identifiers have in BiGG, VMH, KEGG or MetaCyc, so a group may be only a fragment of its pathway.

reaction | equation | compartment | EC | gene rule | PMID
Episterol ester hydrolase  yeast specific  extracellular | 0.01 Episterol ester yeast specific + H2O -> 0.01 Episterol + H+ + 0.02 Hexadecanoate (n-C16:0) + 0.655 Hexadecenoate (n-C16:1) + 0.01 Hexacosanoate n C260 + 0.03 Octadecanoate (n-C18:0) + 0.27 Octadecenoate (n-C18:1) + 0.015 Tetradecanoate (n-C14:0) | extracellular space | - | YEH2 [YLR020C] | -
Ergosterol ester hydrolase  yeast specific  extracellular | 0.01 Ergosterol ester yeast specific + H2O -> 0.01 Ergosterol + H+ + 0.02 Hexadecanoate (n-C16:0) + 0.655 Hexadecenoate (n-C16:1) + 0.01 Hexacosanoate n C260 + 0.03 Octadecanoate (n-C18:0) + 0.27 Octadecenoate (n-C18:1) + 0.015 Tetradecanoate (n-C14:0) | extracellular space | - | YEH2 [YLR020C] | -
Fecosterol ester hydrolase  yeast specific  extracellular | 0.01 Fecosterol ester yeast specific + H2O -> 0.01 Fecosterol + H+ + 0.02 Hexadecanoate (n-C16:0) + 0.655 Hexadecenoate (n-C16:1) + 0.01 Hexacosanoate n C260 + 0.03 Octadecanoate (n-C18:0) + 0.27 Octadecenoate (n-C18:1) + 0.015 Tetradecanoate (n-C14:0) | extracellular space | - | YEH2 [YLR020C] | -
Lanosterol ester hydrolase  yeast specific  extracellular | H2O + 0.01 Lanosterol ester yeast specific -> H+ + 0.02 Hexadecanoate (n-C16:0) + 0.655 Hexadecenoate (n-C16:1) + 0.01 Hexacosanoate n C260 + 0.01 Lanosterol + 0.03 Octadecanoate (n-C18:0) + 0.27 Octadecenoate (n-C18:1) + 0.015 Tetradecanoate (n-C14:0) | extracellular space | - | YEH2 [YLR020C] | -
Lanosterol synthase | S Squalene 2 3 epoxide -> Lanosterol | cytosol | 5.4.99.7 | ERG7 [YHR072W] | -
Acyl CoAlanosterol acyltransferase  yeast specific | 0.655 Hexadecenoyl-CoA (n-C16:1CoA) + 0.01 Hexacosanoyl CoA n C260CoA + 0.01 Lanosterol + 0.27 Octadecenoyl-CoA (n-C18:1CoA) + 0.02 Palmitoyl-CoA (n-C16:0CoA) + 0.03 Stearoyl-CoA (n-C18:0CoA) + 0.015 Tetradecanoyl-CoA (n-C14:0CoA) -> CoA + 0.01 Lanosterol ester yeast specific | cytosol | - | ARE1 [YCR048W] | -
Lanosterol ester hydrolase  yeast specific | H2O + 0.01 Lanosterol ester yeast specific -> H+ + 0.02 Hexadecanoate (n-C16:0) + 0.655 Hexadecenoate (n-C16:1) + 0.01 Hexacosanoate n C260 + 0.01 Lanosterol + 0.03 Octadecanoate (n-C18:0) + 0.27 Octadecenoate (n-C18:1) + 0.015 Tetradecanoate (n-C14:0) | cytosol | - | TGL1 [YKL140W] or YEH1 [YLL012W] | -
Cytochrome P450 lanosterol 14 alpha demethylase  NAD | 2 H+ + Lanosterol + 3 NADH + 3 O2 -> 4 4 dimethylcholesta 8 14 24 trienol + Formate + 4 H2O + 3 NAD+ | cytosol | - | (ERG11 [YHR007C] and CYB5 [YNL111C] and MCR1 [YKL150W]) or (CYB5 [YNL111C] and CBR1 [YIL043C] and ERG11 [YHR007C]) | -
C 14 sterol reductase | 4 4 dimethylcholesta 8 14 24 trienol + H+ + NADPH -> 4 4 dimethylzymosterol + NADP+ | cytosol | - | ERG24 [YNL280C] | -
C 4 sterol methyl oxidase  4 4 dimethylzymosterol | 4 4 dimethylzymosterol + 3 H+ + 3 NADPH + 3 O2 -> 4 Methylzymosterol intermediate 1 + 4 H2O + 3 NADP+ | cytosol | - | ERG25 [YGR060W] | -
C 3 sterol dehydrogenase  4 methylzymosterol | 4 Methylzymosterol intermediate 1 + NAD+ -> 4 Methylzymosterol intermediate 2 + CO2 + H+ + NADH | cytosol | 5.3.3.1 | ERG26 [YGL001C] | -
C 3 sterol keto reductase  4 methylzymosterol | 4 Methylzymosterol intermediate 2 + H+ + NADPH -> 4 methylzymosterol + NADP+ | cytosol | 1.1.1.270 | ERG27 [YLR100W] | -
C 4 sterol methyl oxidase  4 methylzymosterol | 4 methylzymosterol + 3 H+ + 3 NADPH + 3 O2 -> 4 H2O + 3 NADP+ + Zymosterol intermediate 1 | cytosol | - | ERG25 [YGR060W] | -
C 3 sterol dehydrogenase  zymosterol | NAD+ + Zymosterol intermediate 1 -> CO2 + H+ + NADH + Zymosterol intermediate 2 | cytosol | 5.3.3.1 | ERG26 [YGL001C] | -
C 3 sterol keto reductase  zymosterol | H+ + NADPH + Zymosterol intermediate 2 -> NADP+ + Zymosterol | cytosol | - | ERG27 [YLR100W] | -
Cholestenol delta isomerase  lumped reaction | S-Adenosyl-L-methionine + O2 + Zymosterol -> S-Adenosyl-L-homocysteine + Ergosta 5 7 22 24 28 tetraen 3beta ol + 2 H2O + H+ | cytosol | 5.3.3.5 | - | -
S adenosyl methionine delta 24 sterol c methyltransferase | S-Adenosyl-L-methionine + Zymosterol -> S-Adenosyl-L-homocysteine + Fecosterol + H+ | cytosol | 2.1.1.41 | ERG6 [YML008C] | -
C 8 sterol isomerase | Fecosterol -> Episterol | cytosol | - | ERG2 [YMR202W] | -
C 5 sterol desaturase | Episterol + H+ + NADPH + O2 -> Ergosta 5 7 24 28 trienol + 2 H2O + NADP+ | cytosol | - | ERG3 [YLR056W] | -
C 22 sterol desaturase  NADP | Ergosta 5 7 24 28 trienol + H+ + NADPH + O2 -> Ergosta 5 7 22 24 28 tetraen 3beta ol + 2 H2O + NADP+ | cytosol | - | ERG5 [YMR015C] and NCP1 [YHR042W] | -
C 22 sterol desaturase  NAD | Ergosta 5 7 24 28 trienol + H+ + NADH + O2 -> Ergosta 5 7 22 24 28 tetraen 3beta ol + 2 H2O + NAD+ | cytosol | - | (CYB5 [YNL111C] and CBR1 [YIL043C] and ERG5 [YMR015C]) or (ERG5 [YMR015C] and CYB5 [YNL111C] and MCR1 [YKL150W]) | -
Acyl CoAepisterol acyltransferase  yeast specific | 0.01 Episterol + 0.655 Hexadecenoyl-CoA (n-C16:1CoA) + 0.01 Hexacosanoyl CoA n C260CoA + 0.27 Octadecenoyl-CoA (n-C18:1CoA) + 0.02 Palmitoyl-CoA (n-C16:0CoA) + 0.03 Stearoyl-CoA (n-C18:0CoA) + 0.015 Tetradecanoyl-CoA (n-C14:0CoA) -> CoA + 0.01 Episterol ester yeast specific | cytosol | - | ARE1 [YCR048W] | -
Episterol ester hydrolase  yeast specific | 0.01 Episterol ester yeast specific + H2O -> 0.01 Episterol + H+ + 0.02 Hexadecanoate (n-C16:0) + 0.655 Hexadecenoate (n-C16:1) + 0.01 Hexacosanoate n C260 + 0.03 Octadecanoate (n-C18:0) + 0.27 Octadecenoate (n-C18:1) + 0.015 Tetradecanoate (n-C14:0) | cytosol | - | YEH1 [YLL012W] or TGL1 [YKL140W] | -
Acyl CoAfecosterol acyltransferase  yeast specific | 0.01 Fecosterol + 0.655 Hexadecenoyl-CoA (n-C16:1CoA) + 0.01 Hexacosanoyl CoA n C260CoA + 0.27 Octadecenoyl-CoA (n-C18:1CoA) + 0.02 Palmitoyl-CoA (n-C16:0CoA) + 0.03 Stearoyl-CoA (n-C18:0CoA) + 0.015 Tetradecanoyl-CoA (n-C14:0CoA) -> CoA + 0.01 Fecosterol ester yeast specific | cytosol | - | ARE1 [YCR048W] | -
Fecosterol ester hydrolase  yeast specific | 0.01 Fecosterol ester yeast specific + H2O -> 0.01 Fecosterol + H+ + 0.02 Hexadecanoate (n-C16:0) + 0.655 Hexadecenoate (n-C16:1) + 0.01 Hexacosanoate n C260 + 0.03 Octadecanoate (n-C18:0) + 0.27 Octadecenoate (n-C18:1) + 0.015 Tetradecanoate (n-C14:0) | cytosol | - | TGL1 [YKL140W] or YEH1 [YLL012W] | -
Acyl CoAzymosterol acyltransferase  yeast specific | 0.655 Hexadecenoyl-CoA (n-C16:1CoA) + 0.01 Hexacosanoyl CoA n C260CoA + 0.27 Octadecenoyl-CoA (n-C18:1CoA) + 0.02 Palmitoyl-CoA (n-C16:0CoA) + 0.03 Stearoyl-CoA (n-C18:0CoA) + 0.015 Tetradecanoyl-CoA (n-C14:0CoA) + 0.01 Zymosterol -> CoA + 0.01 Zymosterol ester yeast specific | cytosol | - | ARE1 [YCR048W] | -
Zymosterol ester hydrolase  yeast specific | H2O + 0.01 Zymosterol ester yeast specific -> H+ + 0.02 Hexadecanoate (n-C16:0) + 0.655 Hexadecenoate (n-C16:1) + 0.01 Hexacosanoate n C260 + 0.03 Octadecanoate (n-C18:0) + 0.27 Octadecenoate (n-C18:1) + 0.015 Tetradecanoate (n-C14:0) + 0.01 Zymosterol | cytosol | - | TGL1 [YKL140W] or YEH1 [YLL012W] | -
Squalene epoxidase  endoplasmic reticular  NAD | H+ + NADH + O2 + Squalene -> S Squalene 2 3 epoxide + H2O + NAD+ | endoplasmic reticulum | - | (CYB5 [YNL111C] and CBR1 [YIL043C] and ERG1 [YGR175C]) or (ERG1 [YGR175C] and CYB5 [YNL111C] and MCR1 [YKL150W]) | -
Squalene synthase | 2 Farnesyl diphosphate + H+ + NADPH -> NADP+ + 2 Diphosphate + Squalene | cytosol | 2.5.1.21 | ERG9 [YHR190W] | -
Zymosterol ester hydrolase  yeast specific  extracellular | H2O + 0.01 Zymosterol ester yeast specific -> H+ + 0.02 Hexadecanoate (n-C16:0) + 0.655 Hexadecenoate (n-C16:1) + 0.01 Hexacosanoate n C260 + 0.03 Octadecanoate (n-C18:0) + 0.27 Octadecenoate (n-C18:1) + 0.015 Tetradecanoate (n-C14:0) + 0.01 Zymosterol | extracellular space | - | YEH2 [YLR020C] | -
Acyl CoAergosterol acyltransferase  yeast specific | 0.01 Ergosterol + 0.655 Hexadecenoyl-CoA (n-C16:1CoA) + 0.01 Hexacosanoyl CoA n C260CoA + 0.27 Octadecenoyl-CoA (n-C18:1CoA) + 0.02 Palmitoyl-CoA (n-C16:0CoA) + 0.03 Stearoyl-CoA (n-C18:0CoA) + 0.015 Tetradecanoyl-CoA (n-C14:0CoA) -> CoA + 0.01 Ergosterol ester yeast specific | cytosol | - | ARE1 [YCR048W] or ARE2 [YNR019W] | -
Ergosterol ester hydrolase  yeast specific | 0.01 Ergosterol ester yeast specific + H2O -> 0.01 Ergosterol + H+ + 0.02 Hexadecanoate (n-C16:0) + 0.655 Hexadecenoate (n-C16:1) + 0.01 Hexacosanoate n C260 + 0.03 Octadecanoate (n-C18:0) + 0.27 Octadecenoate (n-C18:1) + 0.015 Tetradecanoate (n-C14:0) | cytosol | - | TGL1 [YKL140W] or YEH1 [YLL012W] | -
UDP glucoseergosterol glucosyltransferase | Ergosterol + UDPglucose -> Ergosterol 3 beta D glucoside + H+ + UDP | cytosol | 2.4.1.173 | ATG26 [YLR189C] | -